Pantothenate and CoA biosynthesis in Sanguibacter keddieii DSM 10542
Subsystem of KBase model GCF_000024925.1, a genome-scale metabolic model of Sanguibacter keddieii DSM 10542. It holds 11 reactions and 11 genes.
The model file names no subsystems; reactions are grouped by the subsystem or pathway that their identifiers have in BiGG, VMH, KEGG or MetaCyc, so a group may be only a fragment of its pathway.

1. CoA:apo-[acyl-carrier-protein] pantetheinephosphotransferase (rxn06023_c0), EC 2.7.8.-, 2.7.8.7
   CoA + apo-ACP ⇌ Adenosine 3-5-bisphosphate + ACP  (cytosol)
   Genes: SKED_RS14375

2. ATP:pantothenate 4'-phosphotransferase (rxn12510_c0), EC 2.7.1.33
   ATP + PAN ⇌ ADP + H+ + 4-phosphopantothenate  (cytosol)
   Genes: SKED_RS14385

3. (R)-4'-Phosphopantothenate:L-cysteine ligase (rxn09177_c0), EC 6.3.2.5
   CTP + L-Cysteine + 4-phosphopantothenate → PPi + CMP + 2 H+ + (R)-4'-Phosphopantothenoyl-L-cysteine  (cytosol)
   Genes: SKED_RS08850

4. N-[(R)-4'-Phosphopantothenoyl]-L-cysteine carboxy-lyase (rxn02341_c0), EC 4.1.1.36
   H+ + (R)-4'-Phosphopantothenoyl-L-cysteine → CO2 + Phosphopantetheine  (cytosol)
   Genes: SKED_RS08850

5. ATP:pantetheine-4'-phosphate adenylyltransferase (rxn02175_c0), EC 2.7.7.3
   ATP + Phosphopantetheine ⇌ PPi + Dephospho-CoA  (cytosol)
   Genes: SKED_RS05510

6. ATP:dephospho-CoA 3'-phosphotransferase (rxn00100_c0), EC 2.7.1.24
   ATP + Dephospho-CoA → ADP + CoA + H+  (cytosol)
   Genes: SKED_RS06355 and SKED_RS09885

7. (R)-4'-Phosphopantothenate:L-cysteine ligase (rxn12512_c0), EC 6.3.2.5, 6.3.2.51
   ATP + L-Cysteine + 4-phosphopantothenate → PPi + AMP + 2 H+ + (R)-4'-Phosphopantothenoyl-L-cysteine  (cytosol)
   Genes: SKED_RS08850

8. (R)-Pantoate:NADP+ 2-oxidoreductase (rxn01790_c0), EC 1.1.1.169
   NADP + Pantoate ⇌ NADPH + H+ + 2-Dehydropantoate  (cytosol)
   Genes: SKED_RS05235 or (SKED_RS03045 and SKED_RS16890)

9. 5,10-Methylenetetrahydrofolate:3-methyl-2-oxobutanoate hydroxymethyltransferase (rxn00912_c0), EC 2.1.2.11
   H2O + 3-Methyl-2-oxobutanoate + 5-10-Methylenetetrahydrofolate ⇌ Tetrahydrofolate + 2-Dehydropantoate  (cytosol)
   Genes: SKED_RS07475

10. 2,3-Dihydroxy-3-methylbutanoate:NADP+ oxidoreductase (isomerizing) (rxn02186_c0), EC 1.1.1.86
   NADPH + H+ + ALCTT ⇌ NADP + 2,3-Dihydroxy-isovalerate  (cytosol)
   Genes: SKED_RS05235

11. 2,3-Dihydroxy-3-methylbutanoate hydro-lyase (rxn00898_c0), EC 4.2.1.9
   2,3-Dihydroxy-isovalerate → H2O + 3-Methyl-2-oxobutanoate  (cytosol)
   Genes: SKED_RS05210

Genes: SKED_RS08850, SKED_RS05210, SKED_RS06355, SKED_RS09885, SKED_RS05510, SKED_RS14375, SKED_RS14385, SKED_RS05235, SKED_RS03045, SKED_RS16890, SKED_RS07475